One subsystem of SRR9222046.asm1 (Gibbons-Lab/2021_microbiome_course_data), a genome-scale metabolic model of an organism or community that the file does not name: 106 reactions and 48 genes.
The model file names no subsystems; reactions are grouped by the subsystem or pathway that their identifiers have in BiGG, VMH, KEGG or MetaCyc, so a group may be only a fragment of its pathway.

reaction | equation | compartment | EC | gene rule | PMID
2',3'-cyclic-nucleotide phosphodiesterase (UMP) (periplasm) | 2',3'-Cyclic UMP + H2O => 3 UMP + H+ | periplasm | 3.1.4.16 | k141_54_187 | -
3'-nucleotidase (UMP) (periplasm) | 3 UMP + H2O => Phosphate + Uridine | periplasm | 3.1.3.6 | k141_54_187 | -
2',3'-cyclic-nucleotide phosphodiesterase (CMP) (periplasm) | 2',3'-Cyclic CMP + H2O => 3 CMP + H+ | periplasm | 3.1.4.16 | k141_54_187 | -
3'-nucleotidase (CMP) (periplasm) | 3 CMP + H2O => Cytidine + Phosphate | periplasm | 3.1.3.6 | k141_54_187 | -
2',3'-cyclic-nucleotide phosphodiesterase (AMP) (periplasm) | 2',3'-Cyclic AMP + H2O => 3 AMP + H+ | periplasm | 3.1.4.16 | k141_54_187 | -
3'-nucleotidase (AMP) (periplasm) | 3 AMP + H2O => Adenosine + Phosphate | periplasm | 3.1.3.6 | k141_54_187 | -
2',3'-cyclic-nucleotide phosphodiesterase (GMP) (periplasm) | 2',3'-Cyclic GMP + H2O => Guanosine 3 phosphate + H+ | periplasm | 3.1.4.16 | k141_54_187 | -
3'-nucleotidase (GMP) (periplasm) | Guanosine 3 phosphate + H2O => Guanosine + Phosphate | periplasm | 3.1.3.6 | k141_54_187 | -
Adenylate kinase | AMP + ATP <=> 2 ADP | cytosol | 2.7.4.3 | k141_17_12 | -
Adentylate kinase (GTP) | AMP + GTP <=> ADP + GDP | cytosol | 2.7.4.10, 2.7.4.4 | k141_13_28 or k141_17_12 | -
ADPribose diphosphatase | ADPribose + H2O => AMP + 2 H+ + Alpha-D-Ribose 5-phosphate | cytosol | 3.6.1.13 | k141_37_18 or k141_49_190 or k141_49_229 | -
Ap4A synthetase | 2 ATP + H+ => P1,P4-Bis(5'-adenosyl) tetraphosphate + Diphosphate | cytosol | 2.7.7 | k141_49_349 | -
Ap4A hydrolase | P1,P4-Bis(5'-adenosyl) tetraphosphate + H2O => 2 ADP + 2 H+ | cytosol | 3.6.1.41 | - | -
ATP amine hydrolysis (spontaneous) | ATP + H2O + H+ => ITP + Ammonium | cytosol | 3.5.4.17, 3.5.4.18 | none (spontaneous) | -
Adentylate kinase (ITP) | AMP + ITP <=> ADP + IDP | cytosol | - | k141_17_12 | -
Nucleoside-triphosphatase (ITP) | H2O + ITP => H+ + IDP + Phosphate | cytosol | 3.6.1.5 | k141_27_2 | -
Nucleoside triphosphate pyrophosphorylase (itp) | H2O + ITP => H+ + IMP + Diphosphate | cytosol | 3.6.1.-, 3.6.1.8, 3.6.1.9 | k141_54_94 | -
5'-nucleotidase (IMP) | H2O + IMP => Inosine + Phosphate | cytosol | 3.1.3.5, 3.1.3.99 | k141_18_124 | -
Purine-nucleoside phosphorylase (Inosine) | Inosine + Phosphate <=> Hypoxanthine + Alpha-D-Ribose 1-phosphate | cytosol | 2.4.2.1, 2.4.2.15 | k141_37_40 or k141_37_44 | -
Hypoxanthine phosphoribosyltransferase (Hypoxanthine) | Hypoxanthine + 5-Phospho-alpha-D-ribose 1-diphosphate => IMP + Diphosphate | cytosol | 2.4.2.8 | k141_17_129 | -
Purine-nucleoside phosphorylase (Deoxyinosine) | Deoxyinosine + Phosphate <=> 2-Deoxy-D-ribose 1-phosphate + Hypoxanthine | cytosol | 2.4.2.1, 2.4.2.4 | k141_37_40 or k141_37_44 | -
Deoxyuridine phosphorylase | Deoxyuridine + Phosphate <=> 2-Deoxy-D-ribose 1-phosphate + Uracil | cytosol | 2.4.2.1, 2.4.2.2, 2.4.2.3, 2.4.2.4 | k141_18_18 or k141_37_40 or k141_37_44 | -
Purine-nucleoside phosphorylase (Deoxyadenosine) | Deoxyadenosine + Phosphate <=> 2-Deoxy-D-ribose 1-phosphate + Adenine | cytosol | 2.4.2.1 | k141_37_40 or k141_37_44 | -
Purine-nucleoside phosphorylase (Deoxyguanosine) | Deoxyguanosine + Phosphate <=> 2-Deoxy-D-ribose 1-phosphate + Guanine | cytosol | 2.4.2.1, 2.4.2.4 | k141_37_40 or k141_37_44 | -
Thymidine phosphorylase | Phosphate + Thymidine <=> 2-Deoxy-D-ribose 1-phosphate + Thymine | cytosol | 2.4.2.2, 2.4.2.4 | k141_18_18 or k141_37_40 | -
Guanine phosphoribosyltransferase | Guanine + 5-Phospho-alpha-D-ribose 1-diphosphate => GMP + Diphosphate | cytosol | 2.4.2.22, 2.4.2.7, 2.4.2.8 | k141_17_129 or k141_18_120 or k141_49_470 | -
Guanylate kinase (GMP:ATP) | ATP + GMP <=> ADP + GDP | cytosol | 2.7.4.8 | k141_13_28 | -
5'-nucleotidase (GMP) | GMP + H2O => Guanosine + Phosphate | cytosol | 3.1.3.5 | k141_18_124 or k141_54_187 or k141_59_36 | -
Purine-nucleoside phosphorylase (Guanosine) | Guanosine + Phosphate <=> Guanine + Alpha-D-Ribose 1-phosphate | cytosol | 2.4.2.1, 2.4.2.15 | k141_37_40 or k141_37_44 | -
Purine-nucleoside phosphorylase (Adenosine) | Adenosine + Phosphate <=> Adenine + Alpha-D-Ribose 1-phosphate | cytosol | 2.4.2.1 | k141_37_40 or k141_37_44 or k141_49_192 | -
Adenine phosphoribosyltransferase | Adenine + 5-Phospho-alpha-D-ribose 1-diphosphate => AMP + Diphosphate | cytosol | 2.4.2.7, 2.4.2.8 | k141_17_129 or k141_18_120 or k141_27_7 or k141_49_470 | -
Purine-nucleoside phosphorylase (Xanthosine) | Phosphate + Xanthosine <=> Alpha-D-Ribose 1-phosphate + Xanthine | cytosol | 2.4.2.-, 2.4.2.1 | k141_37_40 or k141_37_44 | -
Pyrimidine-nucleoside phosphorylase (uracil) | Phosphate + Uridine <=> Alpha-D-Ribose 1-phosphate + Uracil | cytosol | 2.4.2.2, 2.4.2.3 | k141_18_18 or k141_37_44 | -
Uracil phosphoribosyltransferase | 5-Phospho-alpha-D-ribose 1-diphosphate + Uracil => Diphosphate + UMP | cytosol | 2.4.2.9 | k141_49_157 or k141_54_15 | -
5'-nucleotidase (UMP) | H2O + UMP => Phosphate + Uridine | cytosol | 3.1.3.5 | k141_18_124 or k141_54_187 or k141_59_36 | -
Uridine kinase  ATPUridine | ATP + Uridine => ADP + H+ + UMP | cytosol | 2.7.1.213, 2.7.1.48 | k141_49_416 | -
UMP kinase | ATP + UMP <=> ADP + UDP | cytosol | 2.7.4.14, 2.7.4.22, 2.7.4.4 | k141_37_26 or k141_49_56 or (k141_37_26 and k141_49_56) | -
Uridine kinase (GTP:Uridine) | GTP + Uridine => GDP + H+ + UMP | cytosol | 2.7.1.48 | k141_49_416 | -
Xanthine phosphoribosyltransferase | 5-Phospho-alpha-D-ribose 1-diphosphate + Xanthine => Diphosphate + Xanthosine 5'-phosphate | cytosol | 2.4.2.22, 2.4.2.8 | k141_17_129 or k141_21_27 | -
5'-nucleotidase (XMP) | H2O + Xanthosine 5'-phosphate => Phosphate + Xanthosine | cytosol | 3.1.3.5 | k141_18_124 or k141_54_187 | -
Cytosine deaminase | Cytosine + H2O + H+ => Ammonium + Uracil | cytosol | 3.5.4.1 | k141_59_41 | -
Cytidylate kinase (CMP) | ATP + CMP <=> ADP + CDP | cytosol | 2.7.4.14, 2.7.4.25 | k141_37_26 | -
Nucleoside-diphosphate kinase (ATP:CDP) | ATP + CDP <=> ADP + CTP | cytosol | 2.7.4.6 | k141_17_12 or k141_18_78 or k141_49_497 | -
Nucleoside-triphosphatase (CTP) | CTP + H2O => CDP + H+ + Phosphate | cytosol | 3.6.1.15, 3.6.1.5 | k141_27_2 | -
Pyruvate kinase(4) | CDP + H+ + Phosphoenolpyruvate => CTP + Pyruvate | cytosol | 2.7.1.40 | k141_49_497 | -
Nucleoside triphosphate pyrophosphorylase (ctp) | CTP + H2O => CMP + H+ + Diphosphate | cytosol | 3.6.1.65, 3.6.1.8, 3.6.1.9 | k141_49_229 | -
Ribonucleoside triphosphate reductase  CTP | CTP + Reduced thioredoxin => DCTP + H2O + Oxidized thioredoxin | cytosol | 1.17.4.2 | k141_17_54 or k141_23_5 or (k141_17_54 and k141_17_57) | -
DCTP deaminase | DCTP + H2O + H+ => DUTP + Ammonium | cytosol | 3.5.4.13 | k141_27_51 | -
DUTP diphosphatase | DUTP + H2O => DUMP + H+ + Diphosphate | cytosol | 3.6.1.-, 3.6.1.23, 3.6.1.9 | k141_59_25 | -
5'-nucleotidase (dUMP) | DUMP + H2O => Deoxyuridine + Phosphate | cytosol | 3.1.3.5, 3.1.3.89 | k141_54_187 | -
Deoxyuridine kinase (ATP:Deoxyuridine) | ATP + Deoxyuridine => ADP + DUMP + H+ | cytosol | 2.7.1.145, 2.7.1.21 | k141_58_15 | -
Thymidylate synthase | DUMP + 5,10-Methylenetetrahydrofolate => 7,8-Dihydrofolate + DTMP | cytosol | 2.1.1.45 | k141_49_207 | -
DTMP kinase | ATP + DTMP <=> ADP + DTDP | cytosol | 2.7.4.12, 2.7.4.13, 2.7.4.9 | k141_49_125 | -
Nucleoside-diphosphate kinase (ATP:dTDP) | ATP + DTDP <=> ADP + DTTP | cytosol | 2.7.4.6 | k141_17_12 or k141_18_78 | -
5'-nucleotidase (dTMP) | DTMP + H2O => Phosphate + Thymidine | cytosol | 3.1.3.35, 3.1.3.5, 3.1.3.89 | k141_18_124 or k141_54_187 | -
Thymidine kinase (ATP:thymidine) | ATP + Thymidine => ADP + DTMP + H+ | cytosol | 2.7.1.145, 2.7.1.21 | k141_49_125 or k141_58_15 | -
Uridylate kinase (dUMP) | ATP + DUMP <=> ADP + DUDP | cytosol | 2.7.4.13, 2.7.4.4, 2.7.4.9 | k141_37_26 or k141_49_125 or k141_49_56 | -
Nucleoside-diphosphate kinase (ATP:dUDP) | ATP + DUDP <=> ADP + DUTP | cytosol | 2.7.4.6 | k141_17_12 or k141_18_78 | -
Nucleoside-diphosphate kinase (ATP:dCDP) | ATP + DCDP <=> ADP + DCTP | cytosol | 2.7.4.6 | k141_17_12 or k141_18_78 | -
Nucleoside triphosphate pyrophosphorylase (dctp) | DCTP + H2O => DCMP + H+ + Diphosphate | cytosol | 3.6.1.12, 3.6.1.65, 3.6.1.9 | k141_49_229 | -
Cytidylate kinase (dCMP) | ATP + DCMP <=> ADP + DCDP | cytosol | 2.7.4.13, 2.7.4.14, 2.7.4.25 | k141_37_26 | -
5'-nucleotidase (dCMP) | DCMP + H2O => Deoxycytidine + Phosphate | cytosol | 3.1.3.5, 3.1.3.89 | k141_18_124 or k141_54_187 | -
Deoxycytidine deaminase | Deoxycytidine + H2O + H+ => Deoxyuridine + Ammonium | cytosol | 3.5.4.5 | k141_18_20 or k141_27_51 | -
Ribonucleoside-triphosphate reductase (CTP) (flavodoxin) | CTP + Flavodoxin (reduced) - obsolete => DCTP + Flavodoxin (oxidized) - obsolete + H2O | cytosol | - | k141_17_54 or (k141_17_54 and k141_17_57) | -
Ribonucleoside-diphosphate reductase (CDP) | CDP + Reduced thioredoxin => DCDP + H2O + Oxidized thioredoxin | cytosol | 1.17.4.1 | k141_23_5 or k141_49_404 or (k141_23_5 and k141_49_404) or (k141_49_403 and k141_49_404) | -
Ribonucleoside-diphosphate reductase (CDP) (glutaredoxin) | CDP + Glutaredoxin (reduced) => DCDP + Glutaredoxin (oxidized) + H2O | cytosol | - | k141_49_404 or (k141_49_403 and k141_49_404) | -
Deoxyadenylate kinase | ATP + DAMP <=> ADP + DADP | cytosol | 2.7.4.11, 2.7.4.13, 2.7.4.3 | k141_17_12 | -
Nucleoside-diphosphate kinase (ATP:dADP) | ATP + DADP <=> ADP + DATP | cytosol | 2.7.4.6 | k141_17_12 or k141_18_78 | -
GTP diphosphohydrolase | GTP + 2 H2O => GMP + 2 H+ + 2 Phosphate | cytosol | 3.6.1.5 | k141_54_185 | -
GTP amine hydrolysis (spontaneous) | GTP + H2O + H+ => Ammonium + XTP | cytosol | - | none (spontaneous) | -
Nucleoside triphosphate pyrophosphorylase (xtp) | H2O + XTP => H+ + Diphosphate + Xanthosine 5'-phosphate | cytosol | 3.6.1.-, 3.6.1.66 | k141_54_94 | -
Guanylate cyclase | GTP => 3',5'-Cyclic GMP + Diphosphate | cytosol | 4.6.1.1, 4.6.1.2 | k141_24_13 | -
3',5'-cyclic-nucleotide phosphodiesterase | 3',5'-Cyclic GMP + H2O => GMP + H+ | cytosol | 3.1.4.17, 3.1.4.35 | k141_24_13 | -
Nucleoside-diphosphate kinase (ATP:GDP) | ATP + GDP <=> ADP + GTP | cytosol | 2.7.4.6 | k141_17_12 or k141_18_78 or k141_49_497 | -
Nucleoside-diphosphate kinase (ATP:UDP) | ATP + UDP <=> ADP + UTP | cytosol | 2.7.4.6 | k141_17_12 or k141_18_78 | -
Ribonucleoside triphosphate reductase  UTP | Reduced thioredoxin + UTP => DUTP + H2O + Oxidized thioredoxin | cytosol | 1.17.4.2 | k141_17_54 or k141_23_5 or (k141_17_54 and k141_17_57) | -
Ribonucleoside-triphosphate reductase (UTP) (flavodoxin) | Flavodoxin (reduced) - obsolete + UTP => DUTP + Flavodoxin (oxidized) - obsolete + H2O | cytosol | - | k141_17_54 or (k141_17_54 and k141_17_57) | -
Nicotinate-nucleotide adenylyltransferase | ATP + H+ + Nicotinate D-ribonucleotide <=> Deamino-NAD+ + Diphosphate | cytosol | 2.7.7.1, 2.7.7.18 | k141_19_8 | -
5'-nucleotidase (UMP) | H2O + UMP => Phosphate + Uridine | periplasm | 3.1.3.5 | k141_18_124 | -
5'-nucleotidase (CMP) | CMP + H2O => Cytidine + Phosphate | cytosol | 3.1.3.5, 3.1.3.91 | k141_18_124 or k141_54_187 or k141_59_36 | -
Cytidine deaminase | Cytidine + H2O + H+ => Ammonium + Uridine | cytosol | 3.5.4.5 | k141_18_20 | -
ATP:cytidine 5'-phosphotransferase | ATP + Cytidine => ADP + CMP + H+ | cytosol | 2.7.1.213, 2.7.1.48 | k141_49_416 | -
Cytidine kinase (GTP) | Cytidine + GTP => CMP + GDP + H+ | cytosol | 2.7.1.213, 2.7.1.48 | k141_49_416 | -
5'-nucleotidase (dAMP) | DAMP + H2O => Deoxyadenosine + Phosphate | cytosol | 3.1.3.5, 3.1.3.89 | k141_18_124 or k141_54_187 | -
Deoxyadenosine deaminase | Deoxyadenosine + H2O + H+ => Deoxyinosine + Ammonium | cytosol | 3.5.4.4 | k141_58_16 or k141_59_41 | -
5'-nucleotidase (AMP) | AMP + H2O => Adenosine + Phosphate | cytosol | 3.1.3.5 | k141_18_124 or k141_54_187 or k141_59_36 | -
Adenosine deaminase | Adenosine + H2O + H+ => Inosine + Ammonium | cytosol | 3.5.4.4 | k141_58_16 or k141_59_41 | -
Adenosine kinase | Adenosine + ATP => ADP + AMP + H+ | cytosol | 2.7.1.20, 2.7.1.74 | k141_17_12 | -
Nucleoside-triphosphatase (GTP) | GTP + H2O => GDP + H+ + Phosphate | cytosol | 3.6.1.15, 3.6.1.5, 3.6.5.1, 3.6.5.2, 3.6.5.3, 3.6.5.4, 3.6.5.5, 3.6.5.6 | k141_27_10 or k141_27_2 or k141_49_463 or k141_54_25 or (k141_27_10 and k141_49_122 and k141_54_94) | -
Nucleoside triphosphate pyrophosphorylase (gtp) | GTP + H2O => GMP + H+ + Diphosphate | cytosol | 3.6.1.-, 3.6.1.8, 3.6.1.9 | k141_17_81 | -
Pyruvate kinase(2) | H+ + Phosphoenolpyruvate + UDP => Pyruvate + UTP | cytosol | 2.7.1.40 | k141_49_497 | -
Pyruvate kinase(3) | GDP + H+ + Phosphoenolpyruvate => GTP + Pyruvate | cytosol | 2.7.1.40 | k141_49_497 | -
Ribonucleoside-diphosphate reductase (ADP) | ADP + Reduced thioredoxin => DADP + H2O + Oxidized thioredoxin | cytosol | 1.17.4.1 | k141_23_5 or k141_49_403 or k141_49_404 or (k141_23_5 and k141_49_404) or (k141_49_403 and k141_49_404) | -
Ribonucleoside-diphosphate reductase (ADP) (glutaredoxin) | ADP + Glutaredoxin (reduced) => DADP + Glutaredoxin (oxidized) + H2O | cytosol | - | k141_49_404 or (k141_49_403 and k141_49_404) | -
Ribonucleoside-diphosphate reductase (GDP) | GDP + Reduced thioredoxin => DGDP + H2O + Oxidized thioredoxin | cytosol | 1.17.4.1 | k141_23_5 or k141_49_404 or (k141_23_5 and k141_49_404) or (k141_49_403 and k141_49_404) | -
Deoxyguanylate kinase (dGMP:ATP) | ATP + DGMP <=> ADP + DGDP | cytosol | 2.7.4.12, 2.7.4.13, 2.7.4.8 | k141_13_28 | -
Nucleoside-diphosphate kinase (ATP:dGDP) | ATP + DGDP <=> ADP + DGTP | cytosol | 2.7.4.6 | k141_17_12 or k141_18_78 | -
Nucleoside triphosphate pyrophosphorylase (dgtp) | DGTP + H2O => DGMP + H+ + Diphosphate | cytosol | 3.6.1.-, 3.6.1.19, 3.6.1.9 | k141_17_81 | -
5'-nucleotidase (dGMP) | DGMP + H2O => Deoxyguanosine + Phosphate | cytosol | 3.1.3.5, 3.1.3.89 | k141_18_124 or k141_54_187 | -
Ribonucleoside-diphosphate reductase (GDP) (glutaredoxin) | GDP + Glutaredoxin (reduced) => DGDP + Glutaredoxin (oxidized) + H2O | cytosol | - | k141_49_404 or (k141_49_403 and k141_49_404) | -
Ribonucleoside-diphosphate reductase (UDP) | Reduced thioredoxin + UDP => DUDP + H2O + Oxidized thioredoxin | cytosol | 1.17.4.1 | k141_23_5 or k141_49_403 or k141_49_404 or (k141_23_5 and k141_49_404) or (k141_49_403 and k141_49_404) | -
Ribonucleoside-diphosphate reductase (UDP) (glutaredoxin) | Glutaredoxin (reduced) + UDP => DUDP + Glutaredoxin (oxidized) + H2O | cytosol | - | k141_49_404 or (k141_49_403 and k141_49_404) | -
Ribonucleoside triphosphate reductase  ATP | ATP + Reduced thioredoxin => DATP + H2O + Oxidized thioredoxin | cytosol | 1.17.4.2 | k141_17_54 or k141_23_5 or (k141_17_54 and k141_17_57) | -
Ribonucleoside-triphosphate reductase (ATP) (flavodoxin) | ATP + Flavodoxin (reduced) - obsolete => DATP + Flavodoxin (oxidized) - obsolete + H2O | cytosol | - | k141_17_54 or (k141_17_54 and k141_17_57) | -
Ribonucleoside triphosphate reductase  GTP | GTP + Reduced thioredoxin => DGTP + H2O + Oxidized thioredoxin | cytosol | 1.17.4.2 | k141_17_54 or k141_23_5 or (k141_17_54 and k141_17_57) | -
Ribonucleoside-triphosphate reductase (GTP) (flavodoxin) | Flavodoxin (reduced) - obsolete + GTP => DGTP + Flavodoxin (oxidized) - obsolete + H2O | cytosol | - | k141_17_54 or (k141_17_54 and k141_17_57) | -

Subsystem: Nucleotide Salvage Pathway